8-amino-7-oxononanoate biosynthesis I in an organism or community that the file does not name
Subsystem of GCA_009680455.1 (dienerlab/2026_strain_course), a genome-scale metabolic model of an organism or community that the file does not name. It holds 75 reactions and 7 genes.

1. Dodecanoyl-[acyl-carrier protein]:malonyl-CoA C-acyltransferase(decarboxylating, oxoacyl- and enoyl-reducing) (rxn05324_c0), EC 1.3.1.9
   H+ + NADH + (2E)-Dodecenoyl-[acp] → NAD + Dodecanoyl-ACP  (cytosol)
   Genes: WKRD01000006_1_16 or WKRD01000008_1_60
   KEGG R04724; MetaNetX MNXR109080

2. dodecanoyl-[acyl-carrier-protein]:malonyl-[acyl-carrier-protein] C-acyltransferase (decarboxylating) (rxn05345_c0), EC 2.3.1.179, 2.3.1.41
   H+ + Dodecanoyl-ACP + Malonyl-acyl-carrierprotein- → CO2 + 3-oxotetradecanoyl-acp + ACP  (cytosol)
   Genes: WKRD01000004_1_92 or WKRD01000006_1_15 or WKRD01000006_1_18 or WKRD01000006_1_19 or WKRD01000008_1_60
   KEGG R04726; MetaNetX MNXR109082

3. (3R)-3-Hydroxytetradecanoyl-[acyl-carrier-protein]:NADP+ oxidoreductase (rxn05342_c0), EC 2.3.1.85, 2.3.1.86
   NADP + HMA ⇌ H+ + NADPH + 3-oxotetradecanoyl-acp  (cytosol)
   Genes: WKRD01000004_1_93 or WKRD01000006_1_18 or WKRD01000008_1_60
   KEGG R04566; MetaNetX MNXR94944

4. (3R)-3-Hydroxybutanoyl-[acyl-carrier-protein] hydro-lyase (rxn05329_c0), EC 4.2.1.59
   (R)-3-Hydroxybutanoyl-[acyl-carrier protein] → H2O + But-2-enoyl-[acyl-carrier protein]  (cytosol)
   KEGG R04428; MetaNetX MNXR94886

5. Butyryl-[acyl-carrier protein]:malonyl-CoA C-acyltransferase(decarboxylating, oxoacyl- and enoyl-reducing) (rxn05322_c0), EC 1.3.1.9
   H+ + NADH + But-2-enoyl-[acyl-carrier protein] → NAD + Butyryl-ACP  (cytosol)
   Genes: WKRD01000006_1_16 or WKRD01000008_1_60
   KEGG R04429; MetaNetX MNXR108883

6. butyryl-[acyl-carrier protein]:malonyl-[acyl-carrier-protein] C-acyltransferase (decarboxylating) (rxn05346_c0), EC 2.3.1.179, 2.3.1.41
   H+ + Butyryl-ACP + Malonyl-acyl-carrierprotein- → CO2 + 3-Oxohexanoyl-[acp] + ACP  (cytosol)
   Genes: WKRD01000004_1_92 or WKRD01000006_1_15 or WKRD01000006_1_18 or WKRD01000006_1_19 or WKRD01000008_1_60
   KEGG R04952; MetaNetX MNXR109245

7. (3R)-3-Hydroxyhexanoyl-[acyl-carrier-protein]:NADP+ oxidoreductase (rxn05337_c0), EC 2.3.1.85, 2.3.1.86
   NADP + D-3-Hydroxyhexanoyl-[acp] ⇌ H+ + NADPH + 3-Oxohexanoyl-[acp]  (cytosol)
   Genes: WKRD01000004_1_93 or WKRD01000006_1_18 or WKRD01000008_1_60
   KEGG R04953; MetaNetX MNXR94952

8. 3-hydroxyacyl-[acyl-carrier-protein] dehydratase (n-C4:0) (rxn07981_c0), EC 4.2.1.59
   (R)-3-Hydroxyacyl-[acyl-carrier protein] ⇌ H2O + But-2-enoyl-[acyl-carrier protein]  (cytosol)

9. (3R)-3-Hydroxybutanoyl-[acyl-carrier-protein] hydro-lyase (rxn05330_c0), EC 2.3.1.85, 2.3.1.86
   D-3-Hydroxyhexanoyl-[acp] ⇌ H2O + (2E)-Hexenoyl-[acp]  (cytosol)
   Genes: WKRD01000006_1_18 or WKRD01000008_1_60
   KEGG R04954; MetaNetX MNXR94887

10. Hexanoyl-[acyl-carrier protein]:malonyl-CoA C-acyltransferase(decarboxylating, oxoacyl- and enoyl-reducing) (rxn05326_c0), EC 1.3.1.9
   H+ + NADH + (2E)-Hexenoyl-[acp] → NAD + Hexanoyl-ACP  (cytosol)
   Genes: WKRD01000006_1_16 or WKRD01000008_1_60
   KEGG R04955; MetaNetX MNXR109246

11. hexanoyl-[acyl-carrier protein]:malonyl-[acyl-carrier-protein] C-acyltransferase (decarboxylating) (rxn05350_c0), EC 2.3.1.179, 2.3.1.41
   H+ + Hexanoyl-ACP + Malonyl-acyl-carrierprotein- → CO2 + 3-oxooctanoyl-acp + ACP  (cytosol)
   Genes: WKRD01000004_1_92 or WKRD01000006_1_15 or WKRD01000006_1_18 or WKRD01000006_1_19 or WKRD01000008_1_60
   KEGG R04957; MetaNetX MNXR109248

12. (3R)-3-Hydroxyoctanoyl-[acyl-carrier-protein]:NADP+ oxidoreductase (rxn05341_c0), EC 2.3.1.85, 2.3.1.86
   NADP + (R)-3-Hydroxyoctanoyl-[acyl-carrier protein] ⇌ H+ + NADPH + 3-oxooctanoyl-acp  (cytosol)
   Genes: WKRD01000004_1_93 or WKRD01000006_1_18 or WKRD01000008_1_60
   KEGG R04536; MetaNetX MNXR94953

13. (3R)-3-Hydroxypalmitoyl-[acyl-carrier-protein] hydro-lyase (rxn05332_c0), EC 2.3.1.85, 2.3.1.86
   R-3-hydroxypalmitoyl-acyl-carrierprotein- ⇌ H2O + (2E)-Hexadecenoyl-[acp]  (cytosol)
   Genes: WKRD01000006_1_18 or WKRD01000008_1_60
   KEGG R04544; MetaNetX MNXR94881

14. Hexadecanoyl-[acyl-carrier protein]:malonyl-CoA C-acyltransferase(decarboxylating, oxoacyl- and enoyl-reducing) (rxn05328_c0), EC 1.3.1.9
   H+ + NADH + (2E)-Hexadecenoyl-[acp] → NAD + hexadecanoyl-acp  (cytosol)
   Genes: WKRD01000006_1_16 or WKRD01000008_1_60
   KEGG R04969; MetaNetX MNXR109258

15. trans hexadecenoyl-[acp] reductase (rxn08392_c0), EC 1.3.1.9
   H+ + NADH + (2E)-Hexadecenoyl-[acp] → NAD + Palmitoyl-ACP  (cytosol)
   Genes: WKRD01000006_1_16

16. 3-oxoacyl-[acyl-carrier-protein] synthase (n-C18:0) (rxn08001_c0), EC 2.3.1.179, 2.3.1.41
   H+ + Malonyl-acyl-carrierprotein- + Palmitoyl-ACP → CO2 + ACP + 3-Oxooctadecanoyl-[acyl-carrier protein]  (cytosol)
   Genes: WKRD01000004_1_92 or WKRD01000006_1_19

17. 3-oxoacyl-[acyl-carrier-protein] reductase (n-C18:0) (rxn07992_c0), EC 1.1.1.100
   H+ + NADPH + 3-Oxooctadecanoyl-[acyl-carrier protein] ⇌ NADP + R-3-Hydroxyoctadecanoyl-acyl-carrierprotein-  (cytosol)
   Genes: WKRD01000004_1_93

18. 3-hydroxyacyl-[acyl-carrier-protein] dehydratase (n-C18:0) (rxn07979_c0), EC 4.2.1.59
   R-3-Hydroxyoctadecanoyl-acyl-carrierprotein- → H2O + trans-octadec-2-enoyl-[acyl-carrier protein]  (cytosol)
   KEGG R07764; MetaNetX MNXR94883

19. (3R)-3-Hydroxybutanoyl-[acyl-carrier-protein] hydro-lyase (rxn05334_c0), EC 2.3.1.85, 2.3.1.86
   (R)-3-Hydroxyoctanoyl-[acyl-carrier protein] → H2O + (2E)-Octenoyl-[acp]  (cytosol)
   Genes: WKRD01000006_1_18 or WKRD01000008_1_60
   KEGG R04537; MetaNetX MNXR94888

20. Octanoyl-[acyl-carrier protein]:malonyl-CoA C-acyltransferase(decarboxylating, oxoacyl- and enoyl-reducing) (rxn05325_c0), EC 1.3.1.9
   H+ + NADH + (2E)-Octenoyl-[acp] → NAD + Octanoyl-ACP  (cytosol)
   Genes: WKRD01000006_1_16 or WKRD01000008_1_60
   KEGG R04958; MetaNetX MNXR109249

21. Octanoyl-[acyl-carrier protein]:malonyl-[acyl-carrier-protein] C-acyltransferase (decarboxylating) (rxn05343_c0), EC 2.3.1.179, 2.3.1.41
   H+ + Octanoyl-ACP + Malonyl-acyl-carrierprotein- → CO2 + 3-oxodecanoyl-acp + ACP  (cytosol)
   Genes: WKRD01000004_1_92 or WKRD01000006_1_15 or WKRD01000006_1_18 or WKRD01000006_1_19 or WKRD01000008_1_60
   KEGG R04960; MetaNetX MNXR109251

22. (3R)-3-Hydroxydecanoyl-[acyl-carrier-protein]:NADP+ oxidoreductase (rxn05338_c0), EC 2.3.1.85, 2.3.1.86
   H+ + NADPH + 3-oxodecanoyl-acp → NADP + (R)-3-Hydroxydecanoyl-[acyl-carrier protein]  (cytosol)
   Genes: WKRD01000004_1_93 or WKRD01000006_1_18 or WKRD01000008_1_60
   KEGG R04534; MetaNetX MNXR94941

23. (3R)-3-Hydroxybutanoyl-[acyl-carrier-protein] hydro-lyase (rxn05333_c0), EC 2.3.1.85, 2.3.1.86
   (R)-3-Hydroxydecanoyl-[acyl-carrier protein] ⇌ H2O + (2E)-Decenoyl-[acp]  (cytosol)
   Genes: WKRD01000006_1_18 or WKRD01000008_1_60
   KEGG R04535; MetaNetX MNXR94876

24. Decanoyl-[acyl-carrier protein]:malonyl-CoA C-acyltransferase(decarboxylating, oxoacyl- and enoyl-reducing) (rxn05327_c0), EC 1.3.1.9
   H+ + NADH + (2E)-Decenoyl-[acp] → NAD + Decanoyl-ACP  (cytosol)
   Genes: WKRD01000006_1_16 or WKRD01000008_1_60
   KEGG R04961; MetaNetX MNXR109252

25. Decanoyl-[acyl-carrier protein]:malonyl-[acyl-carrier-protein] C-acyltransferase (decarboxylating) (rxn05348_c0), EC 2.3.1.179, 2.3.1.41
   H+ + Decanoyl-ACP + Malonyl-acyl-carrierprotein- → CO2 + 3-oxododecanoyl-acp + ACP  (cytosol)
   Genes: WKRD01000004_1_92 or WKRD01000006_1_15 or WKRD01000006_1_18 or WKRD01000006_1_19 or WKRD01000008_1_60
   KEGG R04963; MetaNetX MNXR109254

26. (3R)-3-Hydroxydodecanoyl-[acyl-carrier-protein]:NADP+ oxidoreductase (rxn05340_c0), EC 2.3.1.85, 2.3.1.86
   NADP + D-3-Hydroxydodecanoyl-[acp] ⇌ H+ + NADPH + 3-oxododecanoyl-acp  (cytosol)
   Genes: WKRD01000004_1_93 or WKRD01000006_1_18 or WKRD01000008_1_60
   KEGG R04964; MetaNetX MNXR94942

27. (3R)-3-Hydroxypalmitoyl-[acyl-carrier-protein] hydro-lyase (rxn05335_c0), EC 2.3.1.85, 2.3.1.86
   HMA ⇌ H2O + (2E)-Tetradecenoyl-[acp]  (cytosol)
   Genes: WKRD01000006_1_18 or WKRD01000008_1_60
   KEGG R04568; MetaNetX MNXR94879

28. Tetradecanoyl-[acyl-carrier protein]:malonyl-CoA C-acyltransferase(decarboxylating, oxoacyl- and enoyl-reducing) (rxn05323_c0), EC 1.3.1.9
   H+ + NADH + (2E)-Tetradecenoyl-[acp] → NAD + Myristoyl-ACP  (cytosol)
   Genes: WKRD01000006_1_16 or WKRD01000008_1_60
   KEGG R04966; MetaNetX MNXR109255

29. Tetradecanoyl-[acyl-carrier protein]:malonyl-[acyl-carrier-protein] C-acyltransferase (decarboxylating) (rxn05344_c0), EC 2.3.1.179, 2.3.1.41
   H+ + Myristoyl-ACP + Malonyl-acyl-carrierprotein- → CO2 + 3-oxohexadecanoyl-acp + ACP  (cytosol)
   Genes: WKRD01000004_1_92 or WKRD01000006_1_15 or WKRD01000006_1_18 or WKRD01000006_1_19 or WKRD01000008_1_60
   KEGG R04968; MetaNetX MNXR109257

30. (3R)-3-Hydroxypalmitoyl-[acyl-carrier-protein]:NADP+ oxidoreductase (rxn05336_c0), EC 2.3.1.85, 2.3.1.86
   NADP + R-3-hydroxypalmitoyl-acyl-carrierprotein- ⇌ H+ + NADPH + 3-oxohexadecanoyl-acp  (cytosol)
   Genes: WKRD01000004_1_93 or WKRD01000006_1_18 or WKRD01000008_1_60
   KEGG R04543; MetaNetX MNXR94946

31. (3R)-3-Hydroxybutanoyl-[acyl-carrier protein]:NADP+ oxidoreductase (rxn05339_c0), EC 2.3.1.85, 2.3.1.86
   NADP + (R)-3-Hydroxybutanoyl-[acyl-carrier protein] ⇌ H+ + NADPH + Acetoacetyl-ACP  (cytosol)
   Genes: WKRD01000004_1_93 or WKRD01000006_1_18 or WKRD01000008_1_60
   KEGG R04533; MetaNetX MNXR94951

32. Acyl-[acyl-carrier-protein]:malonyl-[acyl-carrier-protein] C-acyltransferase (decarboxylating) (rxn05347_c0), EC 2.3.1.179, 2.3.1.41
   H+ + Malonyl-acyl-carrierprotein- + Acetyl-ACP → CO2 + Acetoacetyl-ACP + ACP  (cytosol)
   Genes: WKRD01000004_1_92 or WKRD01000006_1_15 or WKRD01000006_1_18 or WKRD01000006_1_19 or WKRD01000008_1_60
   KEGG R04355; MetaNetX MNXR100912

33. 4-methyl-3-oxo-hexanoyl-ACP:NADP+ oxidoreductase (rxn05360_c0), EC 1.1.1.100
   H+ + NADPH + 4-methyl-3-oxo-hexanoyl-ACP ⇌ NADP + 4-methyl-3-hydroxy-hexanoyl-ACP  (cytosol)
   Genes: WKRD01000004_1_93

34. 6-methyl-3-oxo-octanoyl-ACP:NADP+ oxidoreductase (rxn05364_c0), EC 1.1.1.100
   H+ + NADPH + 6-methyl-3-oxo-octanoyl-ACP ⇌ NADP + 6-methyl-3-hydroxy-octanoyl-ACP  (cytosol)
   Genes: WKRD01000004_1_93

35. 8-methyl-3-oxo-decanoyl-ACP:NADP+ oxidoreductase (rxn05368_c0), EC 1.1.1.100
   H+ + NADPH + 8-methyl-3-oxo-decanoyl-ACP ⇌ NADP + 8-methyl-3-hydroxy-decanoyl-ACP  (cytosol)
   Genes: WKRD01000004_1_93

36. 10-methyl-3-oxo-dodecanoyl-ACP:NADP+ oxidoreductase (rxn05372_c0), EC 1.1.1.100
   H+ + NADPH + 10-methyl-3-oxo-dodecanoyl-ACP ⇌ NADP + 10-methyl-3-hydroxy-dodecanoyl-ACP  (cytosol)
   Genes: WKRD01000004_1_93

37. 12-methyl-3-oxo-tetra-decanoyl-ACP:NADP+ oxidoreductase (rxn05376_c0), EC 1.1.1.100
   H+ + NADPH + 12-methyl-3-oxo-tetra-decanoyl-ACP ⇌ NADP + 12-methyl-3-hydroxy-tetra-decanoyl-ACP  (cytosol)
   Genes: WKRD01000004_1_93

38. 14-methyl-3-oxo-hexa-decanoyl-ACP:NADP+ oxidoreductase (rxn05380_c0), EC 1.1.1.100
   H+ + NADPH + 14-methyl-3-oxo-hexa-decanoyl-ACP ⇌ NADP + 14-methyl-3-hydroxy-hexa-decanoyl-ACP  (cytosol)
   Genes: WKRD01000004_1_93

39. 5-methyl-3-oxo-hexanoyl-ACP:NADP+ oxidoreductase (rxn05385_c0), EC 1.1.1.100
   H+ + NADPH + 5-methyl-3-oxo-hexanoyl-ACP ⇌ NADP + 5-methyl-3-hydroxy-hexanoyl-ACP  (cytosol)
   Genes: WKRD01000004_1_93

40. 7-methyl-3-oxo-octanoyl-ACP:NADP+ oxidoreductase (rxn05389_c0), EC 1.1.1.100
   H+ + NADPH + 7-methyl-3-oxo-octanoyl-ACP ⇌ NADP + 7-methyl-3-hydroxy-octanoyl-ACP  (cytosol)
   Genes: WKRD01000004_1_93

41. 9-methyl-3-oxo-decanoyl-ACP:NADP+ oxidoreductase (rxn05393_c0), EC 1.1.1.100
   H+ + NADPH + 9-methyl-3-oxo-decanoyl-ACP ⇌ NADP + 9-methyl-3-hydroxy-decanoyl-ACP  (cytosol)
   Genes: WKRD01000004_1_93

42. 11-methyl-3-oxo-dodecanoyl-ACP:NADP+ oxidoreductase (rxn05397_c0), EC 1.1.1.100
   H+ + NADPH + 11-methyl-3-oxo-dodecanoyl-ACP ⇌ NADP + 11-methyl-3-hydroxy-dodecanoyl-ACP  (cytosol)
   Genes: WKRD01000004_1_93

43. 13-methyl-3-oxo-tetra-decanoyl-ACP:NADP+ oxidoreductase (rxn05401_c0), EC 1.1.1.100
   H+ + NADPH + 13-methyl-3-oxo-tetra-decanoyl-ACP ⇌ NADP + 13-methyl-3-hydroxy-tetra-decanoyl-ACP  (cytosol)
   Genes: WKRD01000004_1_93

44. 15-methyl-3-oxo-hexa-decanoyl-ACP:NADP+ oxidoreductase (rxn05405_c0), EC 1.1.1.100
   H+ + NADPH + 15-methyl-3-oxo-hexa-decanoyl-ACP ⇌ NADP + 15-methyl-3-hydroxy-hexa-decanoyl-ACP  (cytosol)
   Genes: WKRD01000004_1_93

45. 4-methyl-3-oxo-pentanoyl-ACP:NADP+ oxidoreductase (rxn05410_c0), EC 1.1.1.100
   H+ + NADPH + 4-methyl-3-oxo-pentanoyl-ACP ⇌ NADP + 4-methyl-3-hydroxy-pentanoyl-ACP  (cytosol)
   Genes: WKRD01000004_1_93

46. 6-methyl-3-oxo-heptanoyl-ACP:NADP+ oxidoreductase (rxn05414_c0), EC 1.1.1.100
   H+ + NADPH + 6-methyl-3-oxo-heptanoyl-ACP ⇌ NADP + 6-methyl-3-hydroxy-heptanoyl-ACP  (cytosol)
   Genes: WKRD01000004_1_93

47. 8-methyl-3-oxo-nonanoyl-ACP:NADP+ oxidoreductase (rxn05418_c0), EC 1.1.1.100
   H+ + NADPH + 8-methyl-3-oxo-nonanoyl-ACP ⇌ NADP + 8-methyl-3-hydroxy-nonanoyl-ACP  (cytosol)
   Genes: WKRD01000004_1_93

48. 10-methyl-3-oxo-undecanoyl-ACP:NADP+ oxidoreductase (rxn05422_c0), EC 1.1.1.100
   H+ + NADPH + 10-methyl-3-oxo-undecanoyl-ACP ⇌ NADP + 10-methyl-3-hydroxy-undecanoyl-ACP  (cytosol)
   Genes: WKRD01000004_1_93

49. 12-methyl-3-oxo-tridecanoyl-ACP:NADP+ oxidoreductase (rxn05426_c0), EC 1.1.1.100
   H+ + NADPH + 12-methyl-3-oxo-tridecanoyl-ACP ⇌ NADP + 12-methyl-3-hydroxy-tridecanoyl-ACP  (cytosol)
   Genes: WKRD01000004_1_93

50. 14-methyl-3-oxo-pentadecanoyl-ACP:NADP+ oxidoreductase (rxn05430_c0), EC 1.1.1.100
   H+ + NADPH + 14-methyl-3-oxo-pentadecanoyl-ACP ⇌ NADP + 14-methyl-3-hydroxy-pentadecanoyl-ACP  (cytosol)
   Genes: WKRD01000004_1_93

51. 3-Hydroxyoctodecanoyl-ACP:NADP+ oxidoreductase (rxn05461_c0), EC 1.1.1.100
   H+ + NADPH + 3-Oxooctodecanoyl-ACP ⇌ NADP + 3-Hydroxyoctodecanoyl-ACP  (cytosol)
   Genes: WKRD01000004_1_93

52. acyl-[acyl-carrier-protein]:NAD+ oxidoreductase (rxn05994_c0), EC 1.3.1.9
   H+ + NADH + trans-2,3-Dehydroacyl-[acyl-carrier protein] → NAD + Acyl-[acyl-carrier protein]  (cytosol)
   Genes: WKRD01000006_1_16
   KEGG R01403; MetaNetX MNXR106970

53. (3R)-3-Hydroxypalmitoyl-[acyl-carrier protein] hydro-lyase (rxn06698_c0), EC 4.2.1.59
   R-3-hydroxypalmitoyl-acyl-carrierprotein- ⇌ H2O + 2-Hexadecenoyl-[acyl-carrier protein]  (cytosol)

54. rxn07579 (rxn07579_c0), EC 1.3.1.9
   H+ + NADH + (2E)-Octadecenoyl-[acp] → NAD + Stearoyl-[acyl-carrier protein]  (cytosol)
   Genes: WKRD01000006_1_16
   KEGG R07765; MetaNetX MNXR111353

55. 3-oxoacyl-[acyl-carrier-protein] synthase (n-C12:1) (rxn07997_c0), EC 2.3.1.179, 2.3.1.41
   H+ + Malonyl-acyl-carrierprotein- + cis-dec-3-enoyl-[acyl-carrier protein] → CO2 + ACP + 3-oxo-cis-dodec-5-enoyl-[acyl-carrier protein]  (cytosol)
   Genes: WKRD01000004_1_92 or WKRD01000006_1_19

56. 3-oxoacyl-[acyl-carrier-protein] reductase (n-C12:1) (rxn07987_c0), EC 1.1.1.100
   H+ + NADPH + 3-oxo-cis-dodec-5-enoyl-[acyl-carrier protein] ⇌ NADP + (R)-3-hydroxy-cis-dodec-5-enoyl-[acyl-carrier protein]  (cytosol)
   Genes: WKRD01000004_1_93

57. 3-hydroxyacyl-[acyl-carrier-protein] dehydratase (n-C12:1) (rxn07976_c0), EC 4.2.1.59
   (R)-3-hydroxy-cis-dodec-5-enoyl-[acyl-carrier protein] → H2O + trans-3-cis-5-dodecenoyl-[acyl-carrier protein]  (cytosol)

58. enoyl-[acyl-carrier-protein] reductase (NADH) (n-C12:1) (rxn08386_c0), EC 1.3.1.9
   H+ + NADH + trans-3-cis-5-dodecenoyl-[acyl-carrier protein] ⇌ NAD + cis-dodec-5-enoyl-[acyl-carrier protein]  (cytosol)
   Genes: WKRD01000006_1_16

59. 3-oxoacyl-[acyl-carrier-protein] synthase (n-C14:1) (rxn07998_c0), EC 2.3.1.179, 2.3.1.41
   H+ + Malonyl-acyl-carrierprotein- + cis-dodec-5-enoyl-[acyl-carrier protein] → CO2 + ACP + 3-oxo-cis-myristol-7-eoyl-[acyl-carrier protein]  (cytosol)
   Genes: WKRD01000004_1_92 or WKRD01000006_1_19

60. 3-oxoacyl-[acyl-carrier-protein] reductase (n-C14:1) (rxn07989_c0), EC 1.1.1.100
   H+ + NADPH + 3-oxo-cis-myristol-7-eoyl-[acyl-carrier protein] ⇌ NADP + (R)-3-hydroxy-cis-myristol-7-eoyl-[acyl-carrier protein]  (cytosol)
   Genes: WKRD01000004_1_93

61. 3-hydroxyacyl-[acyl-carrier-protein] dehydratase (n-C14:1) (rxn07977_c0), EC 4.2.1.59
   (R)-3-hydroxy-cis-myristol-7-eoyl-[acyl-carrier protein] → H2O + trans-3-cis-7-myristoleoyl-[acyl-carrier protein]  (cytosol)

62. enoyl-[acyl-carrier-protein] reductase (NADH) (n-C14:1) (rxn08390_c0), EC 1.3.1.9
   H+ + NADH + trans-3-cis-7-myristoleoyl-[acyl-carrier protein] ⇌ NAD + Tetradecenoyl-ACP  (cytosol)
   Genes: WKRD01000006_1_16

63. 3-oxoacyl-[acyl-carrier-protein] synthase (n-C16:1) (rxn08000_c0), EC 2.3.1.179, 2.3.1.41
   H+ + Malonyl-acyl-carrierprotein- + Tetradecenoyl-ACP → CO2 + ACP + 3-oxo-cis-palm-9-eoyl-[acyl-carrier protein]  (cytosol)
   Genes: WKRD01000004_1_92 or WKRD01000006_1_19

64. 3-oxoacyl-[acyl-carrier-protein] reductase (n-C16:1) (rxn07991_c0), EC 1.1.1.100
   H+ + NADPH + 3-oxo-cis-palm-9-eoyl-[acyl-carrier protein] ⇌ NADP + (R)-3-hydroxy-cis-palm-9-eoyl-[acyl-carrier protein]  (cytosol)
   Genes: WKRD01000004_1_93

65. 3-hydroxyacyl-[acyl-carrier-protein] dehydratase (n-C16:1) (rxn07978_c0), EC 4.2.1.59
   (R)-3-hydroxy-cis-palm-9-eoyl-[acyl-carrier protein] → H2O + trans-3-cis-9-palmitoleoyl-[acyl-carrier protein]  (cytosol)

66. enoyl-[acyl-carrier-protein] reductase (NADH) (n-C16:1) (rxn08394_c0), EC 1.3.1.9
   H+ + NADH + trans-3-cis-9-palmitoleoyl-[acyl-carrier protein] ⇌ NAD + Hexadecenoyl-ACP  (cytosol)
   Genes: WKRD01000006_1_16

67. 3-oxoacyl-[acyl-carrier-protein] synthase (n-C18:1) (rxn08002_c0), EC 2.3.1.179, 2.3.1.41
   H+ + Malonyl-acyl-carrierprotein- + Hexadecenoyl-ACP → CO2 + ACP + 3-oxo-cis-vacc-11-enoyl-[acyl-carrier protein]  (cytosol)
   Genes: WKRD01000004_1_92 or WKRD01000006_1_19

68. 3-oxoacyl-[acyl-carrier-protein] reductase (n-C18:1) (rxn07993_c0), EC 1.1.1.100
   H+ + NADPH + 3-oxo-cis-vacc-11-enoyl-[acyl-carrier protein] ⇌ NADP + (R)-3-hydroxy-cis-vacc-11-enoyl-[acyl-carrier protein]  (cytosol)
   Genes: WKRD01000004_1_93

69. 3-hydroxyacyl-[acyl-carrier-protein] dehydratase (n-C18:1) (rxn07980_c0), EC 4.2.1.59
   (R)-3-hydroxy-cis-vacc-11-enoyl-[acyl-carrier protein] → H2O + trans-3-cis-11-vacceoyl-[acyl-carrier protein]  (cytosol)

70. enoyl-[acyl-carrier-protein] reductase (NADH) (n-C18:1) (rxn08398_c0), EC 1.3.1.9
   H+ + NADH + trans-3-cis-11-vacceoyl-[acyl-carrier protein] ⇌ NAD + Octadecenoyl-ACP  (cytosol)
   Genes: WKRD01000006_1_16

71. b-ketoacyl synthetase (Iso-C14:0) (rxn13667_c0), EC 2.3.1.179, 2.3.1.41
   12 H+ + 8 NADPH + 4 Malonyl-acyl-carrierprotein- + Iso-C6:0 ACP → 4 H2O + 4 CO2 + 8 NADP + 4 ACP + Iso-C14:0 ACP  (cytosol)
   Genes: WKRD01000004_1_92 or WKRD01000006_1_19

72. b-ketoacyl synthetase (Iso-C15:0) (rxn13668_c0), EC 2.3.1.179, 2.3.1.41
   12 H+ + 8 NADPH + 4 Malonyl-acyl-carrierprotein- + Iso-C7:0 ACP → 4 H2O + 4 CO2 + 8 NADP + 4 ACP + iso-C15:0 ACP  (cytosol)
   Genes: WKRD01000004_1_92 or WKRD01000006_1_19

73. b-ketoacyl synthetase (C15:0) (rxn13669_c0), EC 2.3.1.179, 2.3.1.41
   15 H+ + 10 NADPH + 5 Malonyl-acyl-carrierprotein- + Fatty Acid (n-C5:0 ACP) → 5 H2O + 5 CO2 + 10 NADP + 5 ACP + pentadecanoyl-ACP (n-C15:0ACP)  (cytosol)
   Genes: WKRD01000004_1_92 or WKRD01000006_1_19

74. b-ketoacyl synthetase (Iso-C16:0) (rxn13671_c0), EC 2.3.1.179, 2.3.1.41
   15 H+ + 10 NADPH + 5 Malonyl-acyl-carrierprotein- + Iso-C6:0 ACP → 5 H2O + 5 CO2 + 10 NADP + 5 ACP + Iso-C16:0 ACP  (cytosol)
   Genes: WKRD01000004_1_92 or WKRD01000006_1_19

75. b-ketoacyl synthetase (C17:0) (rxn13673_c0), EC 2.3.1.179, 2.3.1.41
   18 H+ + 12 NADPH + 6 Malonyl-acyl-carrierprotein- + Fatty Acid (n-C5:0 ACP) → 6 H2O + 6 CO2 + 12 NADP + 6 ACP + heptadecanoyl-ACP (n-C17:0ACP)  (cytosol)
   Genes: WKRD01000004_1_92 or WKRD01000006_1_19

Genes: WKRD01000006_1_16, WKRD01000008_1_60, WKRD01000006_1_18, WKRD01000004_1_93, WKRD01000004_1_92, WKRD01000006_1_15, WKRD01000006_1_19